PlantCoreMetabolism v2.0.0 (cropsinsilico/tissue-specific-FBA-models): nitratereductionII(assimilatory), glutaminebiosynthesis, ammoniaassimilationcycleII, nitratereductionVI(assimilatory)
Organism: an organism or community that the file does not name
3 reactions.

reaction | equation | compartment | EC | gene rule | PMID
GLUTAMINESYN-RXN:Glutamate--ammonia ligase | 0.35 aATP + L-Glutamate + NH3 + 0.65 ATP -> L-Glutamine + 0.3 aPi + 0.55 H+ + 0.7 Pi + 0.5 ADP + 0.5 aADP | cytoplasm | 6.3.1.2 | - | -
GLUTAMINESYN-RXN:Glutamate--ammonia ligase | 0.1 aATP + L-Glutamate + 0.9 ATP + NH3 -> 0.9 H+ + 0.2 aADP + 0.8 ADP + L-Glutamine + Pi | mitochondrion | 6.3.1.2 | - | -
GLUTAMINESYN-RXN:Glutamate--ammonia ligase | NH3 + 0.1 aATP + L-Glutamate + 0.9 ATP -> L-Glutamine + 0.2 aADP + 0.8 ADP + 0.9 H+ + Pi | plastid | 6.3.1.2 | - | -